# Ethylbenzene degradation (SMP0514798)

Organism: Bacteroides sp. 3_1_33FAA
Category: Metabolite Pathway / Metabolic
Propagated by homology from SMP0246345

## Summary
Ethylbenzene degradation involves a sequence of enzymatic activities that allow bacteria to use ethylbenzene as both a carbon and energy source. Due to its hydrophobic nature, ethylbenzene can enter bacterial cells via passive diffusion across the cell membrane. Once inside, the enzyme ethylbenzene dehydrogenase activates ethylbenzene, converting it to (S)-1-phenylethanol, which is then transformed to acetophenone by (S)-1-phenylethanol dehydrogenase. Acetophenone is further converted to Benzoylacetyl-CoA, which enters the benzoate degradation route, where energy is generated and different compounds, including folate, are synthesised.